Path2Models BMID000000140480: Toluene degradation
Organism: Streptococcus suis ST3
1 reaction and 1 gene.
The model assigns no subsystems; reactions are grouped by the KEGG pathway of their KEGG reaction, so a group may be only a fragment of its pathway. Arrows are two-way because the pipeline did not curate directions.

- H2O + (E)-2-benzylidenesuccinyl-CoA(5-) <-> 2-carboxymethyl-3-hydroxyphenylpropionyl-CoA in the intracellular. R05599 (EC 4.2.1.-), encoded by MetaCyc_GHXD_1663_MONOMER. KEGG R05599.